Atrazine degradation in Lacticaseibacillus rhamnosus
Subsystem of Lactobacillus rhamnosus CRL1505 (Tjmoutinho/Lactobacillus), a genome-scale metabolic model of Lacticaseibacillus rhamnosus. It holds 4 reactions and 2 genes.
The model file names no subsystems; reactions are grouped by the subsystem or pathway that their identifiers have in BiGG, VMH, KEGG or MetaCyc, so a group may be only a fragment of its pathway.

reaction | equation | compartment | EC | gene rule | PMID
rxn04779 | H2O + H+ + Cyromazine <-> NH3 + N-Cyclopropylammeline | cytosol | 3.5.4.- | 1286405_._4_._peg_._633 | -
rxn04780 | H2O + H+ + N-Cyclopropylammeline <-> NH3 + N-Cyclopropylammelide | cytosol | 3.5.4.- | 1286405_._4_._peg_._633 | -
rxn04781 | H2O + H+ + N-Cyclopropylammelide <-> Cyanuric acid + Cyclopropylamine | cytosol | 3.5.4.- | 1286405_._4_._peg_._633 | -
biuret amidohydrolase | H2O + Biuret <-> NH3 + Allophanate | cytosol | 3.5.1.84 | 1286405_._4_._peg_._441 | -